Inositol phosphate metabolism in Escherichia coli 99 1805
Subsystem of AGORA2 Escherichia coli 99 1805, a genome-scale metabolic model of Escherichia coli 99 1805, version 2.01. It holds 11 reactions and 10 genes.

- H2O + 1-phosphatidyl-1D-myo-inositol 3,4-bisphosphate(5-) → 1-phosphatidyl-1D-myo-inositol 3-phosphate(3-) + phosphate in the cytosol. 1-Phosphatidyl-1D-Myo-Inositol-3, 4-Bisphosphate 4-Phosphohydrolase (EC 3.1.3.66), encoded by BC69_RS26165.
- ATP + 1D-myo-inositol 1,4,5-trisphosphate(6-) → ADP + H+ + 1D-myo-inositol 1,3,4,5-tetrakisphosphate(8-) in the cytosol. Inositol-1, 4, 5-Trisphosphate 3-Kinase, encoded by BC69_RS05350 or WP_000570541.1.
- H2O + 1D-myo-inositol 1,3,4,5-tetrakisphosphate(8-) → 1D-myo-inositol 1,3,4-trisphosphate(6-) + phosphate in the cytosol. Inositol-1, 3, 4, 5-Trisphosphate 5-Phosphatase, encoded by WP_000589487.1.
- H2O + 1D-myo-inositol 1,4,5-trisphosphate(6-) → (1R,2R,3R,4R,5R,6S)-2,3,5,6-tetrahydroxy-4-(phosphonatooxy)cyclohexyl phosphate + phosphate in the cytosol. Inositol-1, 4, 5-Trisphosphate 5-Phosphatase, encoded by WP_000589487.1.
- H2O + 1D-myo-inositol 1-phosphate(2-) → myo-inositol + phosphate in the cytosol. Myo-Inositol 1-Phosphatase (EC 3.1.3.25), encoded by BC69_RS15720.
- H2O + 1D-myo-Inositol 3,4-bisphosphate → 1D-myo-inositol 3-phosphate(2-) + phosphate in the cytosol. Inositol-3, 4-Bisphosphate 4-Phosphatase (EC 3.1.3.66), encoded by BC69_RS26165.
- H2O + 1D-myo-inositol 3-phosphate(2-) → myo-inositol + phosphate in the cytosol. Myo-Inositol 3-Phosphatase (EC 3.1.3.25), encoded by BC69_RS15720.
- H2O + 1D-myo-inositol 4-phosphate(2-) → myo-inositol + phosphate in the cytosol. Myo-Inositol 4-Phosphatase (EC 3.1.3.25), encoded by BC69_RS15720.
- H2O + myo-inositol hexakisphosphate(12-) ⇌ myo-inositol 1,3,4,5,6-pentakisphosphate(10-) + phosphate in the cytosol. myo-Inositol-hexakisphosphate 6-phosphohydrolase, encoded by WP_001132955.1 or BC69_RS25630.
- H2O + 1-phosphatidyl-1D-myo-inositol 3,4,5-trisphosphate(7-) ⇌ phosphatidylinositol 4,5-bisphosphate + phosphate in the cytosol. Phosphatidylinositol-3,4,5-trisphosphate 3-phosphohydrolase, encoded by WP_000491488.1.
- ATP + 1-phosphatidyl-1D-myo-inositol 4-phosphate(3-) ⇌ ADP + H+ + phosphatidylinositol 4,5-bisphosphate in the cytosol. ATP:1-phosphatidyl-1D-myo-inositol-4-phosphate 5-phosphotransferase, encoded by WP_000193388.1 or WP_000818618.1.